One subsystem of Path2Models BMID000000142182, a genome-scale metabolic model of Mesorhizobium australicum (strain LMG 24608 / HAMBI 3006 / WSM2073): 4 reactions and 5 genes.
The model assigns no subsystems; reactions are grouped by the KEGG pathway of their KEGG reaction, so a group may be only a fragment of its pathway. Arrows are two-way because the pipeline did not curate directions.

reaction | equation | compartment | EC | gene rule | PMID
dienelactone hydrolase | H2O + 3-Chloro-2-methyldienelactone <-> H(+) + 3-chloro-2-methyl-maleylacetate | intracellular | 3.1.1.45 | MESAU_RS16825 [Mesau_03457] or MESAU_RS17795 [Mesau_03653] | -
dienelactone hydrolase | H2O + 2-chloro-5-methyl-dienelactone <-> H(+) + 2-chloro-5-methyl-maleylacetate | intracellular | 3.1.1.-, 3.1.1.45 | MESAU_RS16825 [Mesau_03457] or MESAU_RS17795 [Mesau_03653] | -
Toluene,NADPH:oxogen oxidoreductase (3-hydroxylating) | H2O + 3-phenylphenol + NADP(+) <-> H(+) + dioxygen + NADPH + toluene | intracellular | 1.14.13.- | tolQ [Mesau_01327] | -
toluene,NADH:oxygen oxidoreductase (1,2-hydroxylating) | H(+) + NADH(2-) + dioxygen + toluene <-> toluene-cis-1,2-dihydrodiol + NAD(+) | intracellular | 1.14.12.11 | MESAU_RS03020 [Mesau_00614] or MESAU_RS16005 [Mesau_03288] | -

Genes: MESAU_RS03020, MESAU_RS16005, MESAU_RS16825, MESAU_RS17795, tolQ

Subsystem: Toluene degradation